AGORA2 Campylobacter curvus 525 92: Lysine metabolism
Organism: Campylobacter curvus 525 92
10 reactions and 9 genes.

1. 4-hydroxy-tetrahydrodipicolinate synthase (4HTHDS)
   L-Aspartate 4-semialdehyde + Pyruvate <-> 4-hydroxy-tetrahydrodipicolinate + Water + proton  (cytosol)
   Genes: 360105.8.945.peg

2. 4-hydroxy-tetrahydrodipicolinate reductase (4HTHDR)
   4-hydroxy-tetrahydrodipicolinate + proton + Nicotinamide adenine dinucleotide - reduced <-> Water + Nicotinamide adenine dinucleotide + 2,3,4,5-Tetrahydrodipicolinate  (cytosol)
   Genes: 360105.8.224.peg

3. tetrahydrodipicolinate succinylase (THDPS), EC 2.3.1.117
   Water + Succinyl-CoA + 2,3,4,5-Tetrahydrodipicolinate -> Coenzyme A + N-Succinyl-2-L-amino-6-oxoheptanedioate  (cytosol)
   Genes: 360105.8.1381.peg

4. succinyldiaminopimelate transaminase (SDPTA), EC 2.6.1.17
   2-Oxoglutarate + N-Succinyl-LL-2,6-diaminoheptanedioate <-> L-glutamate + N-Succinyl-2-L-amino-6-oxoheptanedioate  (cytosol)

5. N-acetyl-L,L-diaminopimelate deacetylase (DAPDA), EC 3.5.1.47
   Water + N6-Acetyl-LL-2,6-diaminoheptanedioate <-> LL-2,6-Diaminoheptanedioate + Acetate  (cytosol)
   Genes: 360105.8.71_17.peg

6. diaminopimelate epimerase (DAPE), EC 5.1.1.7
   LL-2,6-Diaminoheptanedioate <-> meso-2,6-Diaminoheptanedioate  (cytosol)
   Genes: 360105.10.peg.71

7. dihydrodipicolinate synthase (DHDPS), EC 4.3.3.7
   L-Aspartate 4-semialdehyde + Pyruvate -> 2,3-Dihydrodipicolinate + 2 Water + proton  (cytosol)
   Genes: 360105.10.peg.955

8. dihydrodipicolinate reductase (NADPH) (DHDPRy), EC 1.3.1.26
   2,3-Dihydrodipicolinate + proton + Nicotinamide adenine dinucleotide phosphate - reduced -> Nicotinamide adenine dinucleotide phosphate + 2,3,4,5-Tetrahydrodipicolinate  (cytosol)
   Genes: 360105.10.peg.229

9. lysine decarboxylase (LYSDC), EC 4.1.1.18
   proton + L-lysine -> 1,5-Diaminopentane + Carbon dioxide  (cytosol)
   Genes: 360105.10.peg.1021

10. succinyl-diaminopimelate desuccinylase (SDPDS), EC 3.5.1.18
   Water + N-Succinyl-LL-2,6-diaminoheptanedioate -> LL-2,6-Diaminoheptanedioate + Succinate  (cytosol)
   Genes: 360105.8.506.peg